1056 (emmaatlls/git_repository_emma): Heavy Metal Tolerance
Organism: an organism or community that the file does not name
4 reactions and 3 genes.
The model file names no subsystems; reactions are grouped by the subsystem or pathway that their identifiers have in BiGG, VMH, KEGG or MetaCyc, so a group may be only a fragment of its pathway.

reaction | equation | compartment | EC | gene rule | PMID
CD2t5: Cadmium  Cd2  transport out via proton antiport  cytosolexternal | Cadmium [cytosol] + H+ [periplasm] => Cadmium [extracellular space] + H+ [cytosol] | several | - | LGNGDG_03125 and LGNGDG_03126 and LGNGDG_03127 | -
CD2t6: Cadmium  Cd2  transport out via proton antiport  periplasmexternal | Cadmium [periplasm] + H+ [periplasm] => Cadmium [extracellular space] + H+ [cytosol] | several | - | LGNGDG_03125 and LGNGDG_03126 and LGNGDG_03127 | -
ZN2t5: Zinc  Zn2  transport out via proton antiport  cytosolexternal | H+ [periplasm] + Zinc [cytosol] => H+ [cytosol] + Zinc [extracellular space] | several | - | LGNGDG_03125 and LGNGDG_03126 and LGNGDG_03127 | -
ZN2t6: Zinc  Zn2  transport out via proton antiport  periplasmexternal | H+ [periplasm] + Zinc [periplasm] => H+ [cytosol] + Zinc [extracellular space] | several | - | LGNGDG_03125 and LGNGDG_03126 and LGNGDG_03127 | -